Thiamine metabolism in Staphylococcus aureus PM1
Subsystem of AGORA2 Staphylococcus aureus PM1, a genome-scale metabolic model of Staphylococcus aureus PM1, version 2.01. It holds 9 reactions and 10 genes.

1. tRNA uracil 4-sulfurtransferase
   Adenylyl-[ThiS protein] + S-sulfanylcysteine-[IscS protein] + NADPH ⇌ AMP + HS-[IscS protein] + NADP+ + Thiocarboxy-[ThiS protein]  (cytosol)
   Genes: 1147034.3.505_21.peg

2. thiazole phosphate synthesis
   ATP + L-cysteine + 1-deoxy-D-xylulose 5-phosphate + L-tyrosine → 4-Hydroxy-benzyl alcohol + 4-Methyl-5-(2-phosphoethyl)-thiazole + L-alanine + AMP + CO2 + H2O + H+ + Diphosphate  (cytosol)
   Genes: unknown genes and SAPM1_RS02090 and SAPM1_RS02205 and unknown genes

3. thiamine-phosphate diphosphorylase, EC 2.5.1.3
   2-Methyl-4-amino-5-hydroxymethylpyrimidine diphosphate + 4-Methyl-5-(2-phosphoethyl)-thiazole + H+ → Diphosphate + Thiamin monophosphate  (cytosol)
   Genes: SAPM1_RS03250

4. Thiamine-phosphate diphosphorylase
   2-Methyl-4-amino-5-hydroxymethylpyrimidine diphosphate + 4-Methyl-5-[2-(phosphonooxy)ethyl]-1,3-thiazole-2-carboxylate + 2 H+ ⇌ CO2 + Diphosphate + Thiamin monophosphate  (cytosol)
   Genes: 1147034.3.629_5.peg

5. Thiamin Pyrophosphokinase (Ec 2.7.6.2)
   ATP + Thiamin → AMP + H+ + Thiamine diphosphate  (cytosol)
   Genes: SAPM1_RS07285

6. thiaminase, EC 3.5.99.2
   H2O + Thiamin → 4-Amino-5-hydroxymethyl-2-methylpyrimidine + 4-Methyl-5-(2-hydroxyethyl)-thiazole + H+  (cytosol)
   Genes: SAPM1_RS03265

7. hydroxymethylpyrimidine kinase (ATP), EC 2.7.1.49
   4-Amino-5-hydroxymethyl-2-methylpyrimidine + ATP → 4-Amino-2-methyl-5-phosphomethylpyrimidine + ADP + H+  (cytosol)
   Genes: SAPM1_RS03260

8. phosphomethylpyrimidine kinase, EC 2.7.4.7
   4-Amino-2-methyl-5-phosphomethylpyrimidine + ATP → 2-Methyl-4-amino-5-hydroxymethylpyrimidine diphosphate + ADP  (cytosol)
   Genes: 1147034.3.631_18.peg

9. hydroxyethylthiazole kinase, EC 2.7.1.50
   4-Methyl-5-(2-hydroxyethyl)-thiazole + ATP → 4-Methyl-5-(2-phosphoethyl)-thiazole + ADP + H+  (cytosol)
   Genes: SAPM1_RS03255

Genes: SAPM1_RS03255, SAPM1_RS03260, 1147034.3.631_18.peg, 1147034.3.505_21.peg, SAPM1_RS02090, SAPM1_RS02205, SAPM1_RS07285, SAPM1_RS03265, SAPM1_RS03250, 1147034.3.629_5.peg